One subsystem of AGORA 1.03 Enterobacter hormaechei YT2, a genome-scale metabolic model of Enterobacter hormaechei YT2: 19 reactions and 12 genes.

reaction | equation | compartment | EC | gene rule | PMID
8-amino-7-oxononanoate synthase | L-alanine + H+ + Pimeloyl-CoA <=> 8-Amino-7-oxononanoate + CO2 + CoA | cytosol | 2.3.1.47 | g.25881.CDS.3953 | -
adenosylmethionine-8-amino-7-oxononanoate transaminase | 8-Amino-7-oxononanoate + S-Adenosyl-L-methionine <=> S-Adenosyl-4-methylthio-2-oxobutanoate + 7,8-Diaminononanoate | cytosol | 2.6.1.62 | 1259823.3.peg.4204 | -
dethiobiotin synthase | ATP + CO2 + 7,8-Diaminononanoate => ADP + Dethiobiotin + 3 H+ + phosphate | cytosol | 6.3.3.3 | 1259823.3.peg.4200 | -
Biotin synthase | S-Adenosyl-L-methionine + Dethiobiotin + Sulfur => Biotin + 5-Deoxyadenosine + H+ + L-methionine | cytosol | 2.8.1.6 | 1259823.3.peg.4203 | -
8-amino-7-oxononanoate synthase (pimeloyl-ACP) | L-alanine + H+ + Pimeloyl-ACP <=> 8-Amino-7-oxononanoate + acyl carrier protein + CO2 | cytosol | 2.3.1.47 | 1259823.3.peg.4202 | -
biotin-[acetyl-CoA-carboxylase] ligase, irreversible | Biotinyl-5-AMP + Diphosphate => ATP + Biotin + H+ | cytosol | - | g.25881.CDS.3864 | -
Biotin sulfoxide reductase | d-biotin d-sulfoxide + H+ + NADH => Biotin + H2O + NAD+ | cytosol | - | g.25881.CDS.1991 | -
Biotin sulfoxide reductase | d-biotin d-sulfoxide + H+ + NADPH => Biotin + H2O + NADP+ | cytosol | 1.-.-.- | g.25881.CDS.1991 | -
biotin-carboxyl-carrier-protein:carbon-dioxide ligase (ADP-forming) | Holocarboxylase (biotin covalent bound to Lys residue of apoC) + ATP + Bicarbonate => ADP + Carboxybiotin-carboxyl-carrier protein + H+ + phosphate | cytosol | - | (g.25881.CDS.3200) and (g.25881.CDS.3864) and (g.25881.CDS.2925) and (g.25881.CDS.3864) | -
Biotinidase (Biotin) | Biocytin + H2O => Biotin + L-lysinium(1+) | cytosol | 3.5.1.12 | g.25881.CDS.4016 | -
Malonyl-CoA condensation catalyzed by FabH | H+ + Malonyl-[acyl-carrier protein] + Malonyl-CoA methyl ester => 3-ketoglutaryl-ACP methyl ester + CO2 + CoA | cytosol | - | 1259823.3.peg.4201 | -
3-ketoacyl-ACP-reductase (FabG) | 3-ketoglutaryl-ACP methyl ester + H+ + NADPH => 3-hydroxyglutaryl-ACP methyl ester + NADP+ | cytosol | - | 1259823.3.peg.4201 | -
3-hydroxyacyl-ACP-dehydratase (FabZ) | 3-hydroxyglutaryl-ACP methyl ester => Enoylglutaryl-ACP methyl ester + H2O | cytosol | - | 1259823.3.peg.4201 | -
Enoyl-ACP-reductase (FabI) | Enoylglutaryl-ACP methyl ester + H+ + NADPH => Glutaryl-ACP methyl ester + NADP+ | cytosol | - | 1259823.3.peg.4201 | -
Glutaryl-ACP condensation catalyzed by FabB or FabF | Glutaryl-ACP methyl ester + H+ + Malonyl-[acyl-carrier protein] => 3-ketopimeloyl-ACP methyl ester + acyl carrier protein + CO2 | cytosol | - | 1259823.3.peg.4201 | -
3-ketoacyl-ACP-reductase (FabG) | 3-ketopimeloyl-ACP methyl ester + H+ + NADPH => 3-hydroxypimeloyl-ACP methyl ester + NADP+ | cytosol | - | 1259823.3.peg.4201 | -
3-hydroxyacyl-ACP-dehydratase (FabZ) | 3-hydroxypimeloyl-ACP methyl ester => Enoylpimeloyl-ACP methyl ester + H2O | cytosol | - | 1259823.3.peg.4201 | -
Enoyl-ACP-reductase (FabI) | Enoylpimeloyl-ACP methyl ester + H+ + NADPH => NADP+ + Pimeloyl-ACP methyl ester | cytosol | - | 1259823.3.peg.4201 | -
Cleavage of ester from pimeloyl-ACP methyl ester (BioH) | H2O + Pimeloyl-ACP methyl ester => H+ + methanol + Pimeloyl-ACP | cytosol | - | 1259823.3.peg.3522 | -

Subsystem: Biotin metabolism